One subsystem of AGORA2 Enterococcus faecalis TX2137, a genome-scale metabolic model of Enterococcus faecalis TX2137, version 2.01: 6 reactions and 8 genes.

- H2O + O-Phospho-4-hydroxy-L-threonine => 4-Hydroxy-L-threonine + phosphate in the cytosol. 4-Hydroxy-L-threonine synthase (EC 4.2.3.1), encoded by WP_002356733.1 or HMPREF9494_RS17760.
- 4-Hydroxy-L-threonine + H+ <=> 3-Aminopropane-1,2-diol + CO2 in the cytosol. 4-Hydroxy-L-threonine decarboxylase, encoded by WP_002355939.1.
- 4-Phospho-D-erythronate + NAD+ <=> H+ + NADH + 2-Oxo-3-hydroxy-4-phosphobutanoate in the cytosol. Erythronate 4-phosphate (4per) dehydrogenase (EC 1.1.1.290), encoded by 749491.3.1640_4.peg.
- ATP + Pyridoxamine => ADP + H+ + Pyridoxamine 5-phosphate in the cytosol. Pyridoxamine Kinase (EC 2.7.1.35), encoded by WP_002359743.1 or HMPREF9494_RS17765.
- ATP + Pyridoxal => ADP + H+ + Pyridoxal 5-phosphate in the cytosol. Pyridoxal Kinase (EC 2.7.1.35), encoded by 749491.3.1322_12.peg or 749491.3.2035_12.peg.
- ATP + Pyridoxine => ADP + H+ + Pyridoxine 5-phosphate in the cytosol. Pyridoxine Kinase (EC 2.7.1.35), encoded by HMPREF9494_RS17765 or WP_002359743.1.

Genes: WP_002356733.1, HMPREF9494_RS17760, WP_002355939.1, 749491.3.1640_4.peg, WP_002359743.1, HMPREF9494_RS17765, 749491.3.1322_12.peg, 749491.3.2035_12.peg

Subsystem: Vitamin B6 metabolism